Path2Models BMID000000142041: Methane metabolism
Organism: Streptococcus pneumoniae (strain AP200)
24 reactions and 32 genes.
The model assigns no subsystems; reactions are grouped by the KEGG pathway of their KEGG reaction, so a group may be only a fragment of its pathway. Arrows are two-way because the pipeline did not curate directions.

1. D-fructose-1,6-bisphosphate D-glyceraldehyde-3-phosphate-lyase (glycerone-phosphate-forming), EC 4.1.2.13
   D-fructofuranose 1,6-bisphosphate(4-) <-> D-glyceraldehyde 3-phosphate + glycerone phosphate  (intracellular)
   Genes: SPAP_0592 or MetaCyc_GHDB_591_MONOMER
   KEGG R01068, R01070

2. ATP:glycerone phosphotransferase, EC 2.7.1.29
   H(+) + ADP + glycerone phosphate <-> ATP + glycerone  (intracellular)
   KEGG R01011

3. ATP:D-fructose-6-phosphate 1-phosphotransferase, EC 2.7.1.11
   H(+) + D-fructofuranose 1,6-bisphosphate(4-) + ADP <-> ATP + beta-D-fructofuranose 6-phosphate(2-)  (intracellular)
   Genes: SPAP_0925 or MetaCyc_GHDB_923_MONOMER
   KEGG R00756, R04779

4. D-Fructose-1,6-bisphosphate 1-phosphohydrolase, EC 3.1.3.11
   H2O + D-fructofuranose 1,6-bisphosphate(4-) <-> beta-D-fructofuranose 6-phosphate(2-) + phosphate  (intracellular)
   Genes: SPAP_0925 or MetaCyc_GHDB_953_MONOMER
   KEGG R00762, R04780

5. O-phospho-L-serine phosphohydrolase, EC 3.1.3.2, 3.1.3.26, 3.1.3.3, 3.1.3.8
   H2O + O-phospho-L-serine <-> L-serine + phosphate  (intracellular)
   Genes: SPAP_1068 or SPAP_1069 or MetaCyc_GHDB_1066_MONOMER or MetaCyc_GHDB_1067_MONOMER
   KEGG R00582

6. 5,10-Methylenetetrahydrofolate:glycine hydroxymethyltransferase, EC 2.1.2.1
   (6R)-5,10-methylenetetrahydrofolate + H2O + glycine <-> L-serine + (6S)-5,6,7,8-tetrahydrofolate  (intracellular)
   Genes: SPAP_1174 or MetaCyc_GHDB_1172_MONOMER
   KEGG R00945

7. 5,10-methylenetetrahydromethanopterin:glycine hydroxymethyltransferase, EC 2.1.2.-, 2.1.2.1
   H2O + glycine + 5,10-methylenetetrahydromethanopterin(3-) <-> L-serine + 5,6,7,8-tetrahydromethanopterin(3-)  (intracellular)
   Genes: SPAP_1174
   KEGG R09099

8. L-Serine:glyoxylate aminotransferase, EC 2.6.1.45
   L-serine + glyoxylate <-> glycine + 3-hydroxypyruvate  (intracellular)
   Genes: SPAP_1174
   KEGG R00588

9. acetyl-CoA:phosphate acetyltransferase, EC 2.3.1.8
   CoA + acetyl phosphate(2-) <-> acetyl-CoA(4-) + phosphate  (intracellular)
   Genes: SPAP_1093 or MetaCyc_GHDB_1091_MONOMER
   KEGG R00230

10. pyruvate:ferredoxin 2-oxidoreductase (CoA-acetylating), EC 1.2.7.-, 1.2.7.1
   H(+) + CO(2) + reduced ferredoxin + acetyl-CoA(4-) <-> CoA + oxidized ferredoxin + pyruvate  (intracellular)
   Genes: SPAP_0300 or SPAP_0473 or SPAP_1050 or SPAP_1051 or SPAP_1052 or SPAP_1053
   KEGG R01196

11. ATP:pyruvate,water phosphotransferase, EC 2.7.9.2
   H2O + pyruvate + ATP <-> 2 H(+) + AMP + phosphoenolpyruvate + phosphate  (intracellular)
   Genes: SPAP_0926 or MetaCyc_GHDB_770_MONOMER
   KEGG R00199

12. 2-phospho-D-glycerate hydro-lyase (phosphoenolpyruvate-forming), EC 4.2.1.11
   H2O + phosphoenolpyruvate <-> 2-phospho-D-glycerate  (intracellular)
   Genes: SPAP_1065 or MetaCyc_GHDB_1063_MONOMER
   KEGG R00658

13. 2-Phospho-D-glycerate 2,3-phosphomutase, EC 5.4.2.1, 5.4.2.4
   3-phospho-D-glycerate <-> 2-phospho-D-glycerate  (intracellular)
   Genes: SPAP_0288 or SPAP_1020 or SPAP_1663 or MetaCyc_GHDB_1660_MONOMER
   KEGG R01518

14. ATP:(R)-glycerate 2-phosphotransferase, EC 2.7.1.165, 2.7.1.31
   H(+) + 2-phospho-D-glycerate + ADP <-> D-glycerate + ATP  (intracellular)
   Genes: MetaCyc_GHDB_1065_MONOMER
   KEGG R08572

15. phosphate:oxaloacetate carboxy-lyase (adding phosphate;phosphoenolpyruvate-forming), EC 4.1.1.31
   H(+) + oxaloacetate + phosphate <-> CO(2) + H2O + phosphoenolpyruvate  (intracellular)
   Genes: SPAP_1127
   KEGG R00345

16. Formate:NAD+ oxidoreductase, EC 1.2.1.2
   formate + NAD(+) <-> NADH(2-) + CO(2)  (intracellular)
   KEGG R00519

17. 3-Phospho-D-glycerate:NAD+ 2-oxidoreductase, EC 1.1.1.95
   H(+) + NADH(2-) + 3-phospho-hydroxypyruvate <-> 3-phospho-D-glycerate + NAD(+)  (intracellular)
   KEGG R01513

18. (S)-malate:NAD+ oxidoreductase, EC 1.1.1.299, 1.1.1.37, 1.1.1.38
   H(+) + NADH(2-) + oxaloacetate <-> NAD(+) + (S)-malate  (intracellular)
   KEGG R00342

19. (S)-Malate:CoA ligase (ADP-forming), EC 6.2.1.9
   CoA + ATP + (S)-malate <-> (S)-malyl-CoA + ADP + phosphate  (intracellular)
   KEGG R01256

20. (3S)-3-carboxy-3-hydroxypropanoyl-CoA glyoxylate-lyase (acetyl-CoA-forming), EC 4.1.3.24
   acetyl-CoA(4-) + glyoxylate <-> (S)-malyl-CoA  (intracellular)
   KEGG R00473

21. Acetate:CoA ligase (AMP-forming), EC 6.2.1.1
   diphosphate(3-) + AMP + acetyl-CoA(4-) <-> CoA + acetate + ATP  (intracellular)
   Genes: MetaCyc_GHDB_2223_MONOMER
   KEGG R00235

22. ATP:acetate phosphotransferase, EC 2.7.2.1, 2.7.2.15
   acetyl phosphate(2-) + ADP <-> acetate + ATP  (intracellular)
   Genes: SPAP_2069 or MetaCyc_GHDB_2067_MONOMER
   KEGG R00315

23. S-(hydroxymethyl)glutathione synthase, EC 4.4.1.22
   formaldehyde + glutathione <-> S-(hydroxymethyl)glutathione(1-)  (intracellular)
   KEGG R06982

24. 3-Phosphoserine:2-oxoglutarate aminotransferase, EC 2.6.1.52
   2-oxoglutarate + O-phospho-L-serine <-> 3-phospho-hydroxypyruvate + L-glutamate  (intracellular)
   KEGG R04173